Tryptophan metabolism in an organism or community that the file does not name
Subsystem of 795 (SBRG/Pseudomonas_putida_GEMs), a genome-scale metabolic model of an organism or community that the file does not name. It holds 4 reactions and 5 genes.
The model file names no subsystems; reactions are grouped by the subsystem or pathway that their identifiers have in BiGG, VMH, KEGG or MetaCyc, so a group may be only a fragment of its pathway.

1. L Tryptophan decarboxy lyase, EC 4.1.1.28
   H+ + L-Tryptophan -> CO2 + Tryptamine cytosol  (cytosol)
   Genes: PP_2552

2. Tryptamineoxygen oxidoreductase deaminating flavin containing, EC 1.4.3.4
   H2O + O2 + Tryptamine cytosol -> Hydrogen peroxide + Indole 3 acetaldehyde + Ammonium  (cytosol)
   Genes: PP_4983

3. aldehyde dehydrogenase indole 3 acetaldehyde NAD, EC 1.2.1.3
   H2O + Indole 3 acetaldehyde + Nicotinamide adenine dinucleotide -> 2 H+ + Indole 3 acetate + Nicotinamide adenine dinucleotide - reduced  (cytosol)
   Genes: PP_0545 or PP_2694

4. RE1711, EC 1.1.1.1
   5-hydroxytryptophol + Nicotinamide adenine dinucleotide -> 5-Hydroxyindoleacetaldehyde + H+ + Nicotinamide adenine dinucleotide - reduced  (cytosol)
   Genes: 31800_02936

Genes: PP_0545, PP_2694, PP_2552, PP_4983, 31800_02936